Pathway: Biosynthesis of nucleotide sugars - Streptococcus hillyeri
KEGG pathway shil01250
Organism: Streptococcus hillyeri (Prokaryotes > Bacteria > Bacilli > Streptococcus)
Genes are placed on KEGG's reference pathway by orthology. The organism may not use every step.
Only part of this genome's gene assignments is listed here.
Class: Pathway map

## UDP-GlcNAc biosynthesis, prokaryotes, Fru-6P => UDP-GlcNAc (module M00909, complete in this genome)
Step 1: D-Fructose 6-phosphate => D-Glucosamine 6-phosphate. L-Glutamine + D-Fructose 6-phosphate <=> L-Glutamate + D-Glucosamine 6-phosphate (R00768, EC 2.6.1.16). Catalysed by glutamine---fructose-6-phosphate transaminase (isomerizing): glmS (AB6M99_02835).
Step 2: D-Glucosamine 6-phosphate => alpha-D-Glucosamine 1-phosphate. Reaction R02060.
Step 3: alpha-D-Glucosamine 1-phosphate => N-Acetyl-alpha-D-glucosamine 1-phosphate. Acetyl-CoA + alpha-D-Glucosamine 1-phosphate <=> CoA + N-Acetyl-alpha-D-glucosamine 1-phosphate (R05332, EC 2.3.1.157). Catalysed by bifunctional UDP-N-acetylglucosamine pyrophosphorylase / glucosamine-1-phosphate N-acetyltransferase: glmU (AB6M99_04740).
Step 4: N-Acetyl-alpha-D-glucosamine 1-phosphate => UDP-N-acetyl-alpha-D-glucosamine. UTP + N-Acetyl-alpha-D-glucosamine 1-phosphate <=> Diphosphate + UDP-N-acetyl-alpha-D-glucosamine (R00416, EC 2.7.7.23). Catalysed by bifunctional UDP-N-acetylglucosamine pyrophosphorylase / glucosamine-1-phosphate N-acetyltransferase: glmU.

## UDP-Glc biosynthesis, Glc => UDP-Glc (module M00549, complete in this genome)
Step 1: alpha-D-Glucose => alpha-D-Glucose 6-phosphate. ATP + alpha-D-Glucose <=> ADP + alpha-D-Glucose 6-phosphate (R01786, EC 2.7.1.2). Catalysed by glucokinase: AB6M99_06835.
Step 2: alpha-D-Glucose 6-phosphate => D-Glucose 1-phosphate. Reaction R00959.
Step 3: D-Glucose 1-phosphate => UDP-glucose. UTP + D-Glucose 1-phosphate <=> Diphosphate + UDP-glucose (R00289, EC 2.7.7.9). Catalysed by UTP--glucose-1-phosphate uridylyltransferase: galU (AB6M99_09485).

## Further reactions
- dTDP-glucose => dTDP-4-oxo-6-deoxy-D-glucose. dTDP-glucose <=> dTDP-4-oxo-6-deoxy-D-glucose + H2O (R06513, EC 4.2.1.46). Catalysed by dTDP-glucose 4,6-dehydratase: rfbB (AB6M99_06720).
- dTDP-4-dehydro-beta-L-rhamnose => dTDP-L-rhamnose. dTDP-L-rhamnose + NADP+ <=> dTDP-4-dehydro-beta-L-rhamnose + NADPH + H+ (R02777, EC 1.1.1.133). Catalysed by dTDP-4-dehydrorhamnose reductase: rfbD (AB6M99_03685).
- UDP-glucose <=> UDP-alpha-D-galactose (R00291, EC 5.1.3.2). Catalysed by UDP-glucose 4-epimerase: galE (AB6M99_01535).
- D-Fructose => D-Fructose 6-phosphate. ATP + D-Fructose <=> ADP + D-Fructose 6-phosphate (R00760, EC 2.7.1.4). Catalysed by fructokinase: scrK (AB6M99_02415).

## Modules complete in this genome
- UDP-Glc biosynthesis, Glc => UDP-Glc (M00549)
- UDP-GlcNAc biosynthesis, prokaryotes, Fru-6P => UDP-GlcNAc (M00909)
- UDP-MurNAc biosynthesis, Fru-6P => UDP-MurNAc (M00995)
- UDP-Galf biosynthesis, UDP-Glc => UDP-Galf (M01004)
